Bacteria_sp_5 (MetabioinfomicsLab/Sanguineti_2025_code): map00410
Organism: an organism or community that the file does not name
9 reactions and 4 genes.

- H2O + NADP + 2,5-Dioxopentanoate <=> 2 H+ + NADPH + 2-Oxoglutarate in the cytosol. 2,5-dioxopentanoate:NADP+ 5-oxidoreductase (EC 1.2.1.26), encoded by mca_mca_bin_89263_contig_118634_1313_3.
- H2O + Cys-Gly => L-Cysteine + Glycine in the cytosol. L-cysteinylglycine dipeptidase (EC 3.4.11.1, 3.4.1.1), encoded by mca_mca_bin_89263_contig_155553_2838_1945.
- L-Alanine + 3-Oxopropanoate <=> Pyruvate + beta-Alanine in the cytosol. L-Alanine:3-oxopropanoate aminotransferase (EC 2.6.1.18), encoded by mca_mca_bin_89263_contig_102204_1390_68.
- L-Alanine + 3-Oxo-2-methylpropanoate <=> Pyruvate + L-3-Amino-isobutyrate in the cytosol. L-Alanine:3-oxopropanoate aminotransferase (EC 2.6.1.18), encoded by mca_mca_bin_89263_contig_102204_1390_68.
- 2 H+ + NADH + beta-Alanine <=> H2O + NAD + 3-Aminopropanal in the cytosol. 3-aminopropanal:NAD+ oxidoreductase (EC 1.2.1.19, 1.5.1.35), encoded by mca_mca_bin_89263_contig_118634_1313_3.
- H2O + NAD + alpha-Tolualdehyde <=> H+ + NADH + PACT in the cytosol. Phenylacetaldehyde:NAD+ oxidoreductase (EC 1.2.1.39), encoded by mca_mca_bin_89263_contig_118634_1355_12.
- H2O + NAD + 4-Aminobutanal => 2 H+ + NADH + GABA in the cytosol. 4-aminobutanal:NAD+ 1-oxidoreductase (EC 1.2.1.19, 1.5.1.35), encoded by mca_mca_bin_89263_contig_118634_1313_3.
- H2O + NAD + 4-Trimethylammoniobutanal <=> 2 H+ + NADH + gamma-butyrobetaine in the cytosol. 4-Trimethylammoniobutanal:NAD+ 1-oxidoreductase (EC 1.2.1.47), encoded by mca_mca_bin_89263_contig_118634_1313_3.
- 2 H2O + NAD + 1-Pyrroline => 2 H+ + NADH + GABA in the cytosol. 1-pyrroline dehydrogenase (EC 1.2.1.19, 1.5.1.35), encoded by mca_mca_bin_89263_contig_118634_1313_3.

Genes: mca_mca_bin_89263_contig_118634_1313_3, mca_mca_bin_89263_contig_155553_2838_1945, mca_mca_bin_89263_contig_102204_1390_68, mca_mca_bin_89263_contig_118634_1355_12